Aminosugar metabolism in Mus musculus
Subsystem of Mus musculus (alejandrocs98/masters-thesis), a genome-scale metabolic model of Mus musculus. It holds 35 reactions and 31 genes.

1. N-acetylgalactosamine kinase (ACGALK), EC 2.7.1.157, 2.7.1.162
   N-Acetyl-D-Galactosamine + ATP => N-Acetyl-D-Galactosamine 1-Phosphate + ADP + H+  (cytoplasm)
   KEGG R08967; MetaNetX MNXR95241

2. UDP-N-acetylgalactosamine diphosphorylase (UAGALDP), EC 2.7.7.83
   N-Acetyl-D-Galactosamine 1-Phosphate + H+ + Uridine-5'-TrIphosphate => Diphosphate + Uridine-5'-Diphosphate-N-Acetyl-D-Galactosamine  (cytoplasm)
   KEGG R10183; MetaNetX MNXR105031

3. UDP-N-acetylglucosamine 4-epimerase (UAG4Ei), EC 5.1.3.2, 5.1.3.7
   Uridine-5'-Diphosphate-N-Acetyl-Alpha-D-Glucosamine <=> Uridine-5'-Diphosphate-N-Acetyl-D-Galactosamine  (cytoplasm)
   Genes: Gale
   KEGG R00418; MetaNetX MNXR105027

4. N-acetylgalactosamine kinase (ITP) (ACGALK2)
   N-Acetyl-D-Galactosamine + Iinosine-5'-Triphosphate => N-Acetyl-D-Galactosamine 1-Phosphate + H+ + Inosine-5'-Diphosphate  (cytoplasm)
   MetaNetX MNXR95242

5. N-Acetylneuraminate 9-phosphate pyruvate-lyase (pyruvate-phosphorylating) (ACNAM9PL2)
   H2O + D-Mannose 6-Phosphate + Phosphoenolpyruvate => 2-Keto-3-Deoxy-D-Glycero-D-Galactononic Acid 9-Phosphate + Orthophosphate  (cytoplasm)
   Genes: Nans
   MetaNetX MNXR95289

6. 2-keto-3deoxy-D-glycero-D-galactononic acid phosphohydrolase (KDNH)
   H2O + 2-Keto-3-Deoxy-D-Glycero-D-Galactononic Acid 9-Phosphate => 2-Keto-3-Deoxy-D-Glycero-D-Galactononic Acid + Orthophosphate  (cytoplasm)
   MetaNetX MNXR100931

7. CHTNASE
   Chitin + 2 H2O => 3 N-Acetyl-D-Glucosamine  (cytoplasm)
   Genes: Chia1 or Mansc1 or Chit1
   MetaNetX MNXR96717

8. N-acetylglucosamine kinase (ACGAMK), EC 2.7.1.59
   N-Acetyl-D-Glucosamine + ATP => N-Acetyl-D-Glucosamine 6-Phosphate + ADP + H+  (cytoplasm)
   Genes: Nagk
   Rhea 17417, 17418; KEGG R01201; MetaNetX MNXR95249

9. Phosphoacetylglucosamine mutase (ACGAMPM), EC 5.4.2.3
   N-Acetyl-D-Glucosamine 6-Phosphate <=> N-Acetyl-D-Glucosamine 1-Phosphate  (cytoplasm)
   Genes: Pgm3
   MetaNetX MNXR95250

10. UDP-N-acetylglucosamine diphosphorylase (UAGDP), EC 2.7.7.23
   N-Acetyl-D-Glucosamine 1-Phosphate + H+ + Uridine-5'-TrIphosphate => Diphosphate + Uridine-5'-Diphosphate-N-Acetyl-Alpha-D-Glucosamine  (cytoplasm)
   Genes: Uap1 or Uap1l1
   MetaNetX MNXR105033

11. UDP-N-acetyl-D-glucosamine 2-epimerase (Hydrolysis) (UAG2EMA), EC 3.2.1.183, 5.1.3.14, 5.1.3.7
   H2O + Uridine-5'-Diphosphate-N-Acetyl-Alpha-D-Glucosamine => N-Acetyl-D-Mannosamine + H+ + Uridine Diphosphate  (cytoplasm)
   Genes: Gne
   Rhea 30683, 30684; KEGG R00414; MetaNetX MNXR105025

12. N-Acetylneuraminate lyase (ACNML), EC 4.1.3.3
   N-Acetylneuraminate <=> N-Acetyl-D-Mannosamine + Pyruvate  (cytoplasm)
   Rhea 23296, 23297; KEGG R01811; MetaNetX MNXR95296

13. N-acetyl-D-mannosamine kinase (AMANK), EC 2.7.1.60
   N-Acetyl-D-Mannosamine + ATP => N-Acetyl-D-Mannosamine 6-Phosphate + ADP + H+  (cytoplasm)
   Genes: Gne or Nagk
   Rhea 25253, 25254; KEGG R02705; MetaNetX MNXR95805

14. N-Acetylneuraminate 9-phosphate pyruvate-lyase (pyruvate-phosphorylating) (ACNAM9PL), EC 2.5.1.57
   N-Acetyl-D-Mannosamine 6-Phosphate + H2O + Phosphoenolpyruvate => N-Acetylneuraminate 9-Phosphate + Orthophosphate  (cytoplasm)
   Genes: Nans
   MetaNetX MNXR95288

15. N-Acetylneuraminate 9-phosphate phosphohydrolase (ACNAMPH), EC 3.1.3.29
   N-Acetylneuraminate 9-Phosphate + H2O => N-Acetylneuraminate + Orthophosphate  (cytoplasm)
   Genes: Nanp or Acp5 or Acp6
   MetaNetX MNXR95290

16. CTP:N-acylneuraminate cytidylyltransferase (ACNMCT), EC 2.7.7.43
   N-Acetylneuraminate + Cytidine-5'-Triphosphate => Cytidine-5'-Monophosphate-N-Acetyl-Beta-Neuraminate + Diphosphate  (cytoplasm)
   Genes: Cmas
   KEGG R01117; MetaNetX MNXR95295

17. CMP-N-acetylneuraminate,ferrocytochrome-b5:oxygen oxidoreductase (R01115)
   Cytidine-5'-Monophosphate-N-Acetyl-Beta-Neuraminate + 2 Ferrocytochrome b5 + Oxygen + 2 H+ => CMP-N-glycoloylneuraminate + 2 Ferricytochrome b5 + H2O  (cytoplasm)
   Genes: Cmas

18. CTP:N-glycoloylneuraminate cytidylyltransferase (R04215)
   NeuNGc + Cytidine-5'-Triphosphate <=> CMP-N-glycoloylneuraminate + Diphosphate  (cytoplasm)
   Genes: Cmas

19. N-acetylneuraminate,ferrocytochrome-b5:oxygen oxidoreductase (R01803)
   N-Acetylneuraminate + 2 Ferrocytochrome b5 + Oxygen + 2 H+ => NeuNGc + 2 Ferricytochrome b5 + H2O  (cytoplasm)
   Genes: Cmas

20. N-acetylglucosamine 2-epimerase (ACGAM2E), EC 5.1.3.8
   N-Acetyl-D-Glucosamine <=> N-Acetyl-D-Mannosamine  (cytoplasm)
   Genes: Renbp
   KEGG R01207; MetaNetX MNXR95247

21. N-acetylglucosamine-6-phosphate deacetylase (AGDC), EC 3.5.1.25
   N-Acetyl-D-Glucosamine 6-Phosphate + H2O => Acetate + D-Glucosamine-6-Phosphate  (cytoplasm)
   Genes: Amdhd2
   Rhea 22936, 22937; KEGG R02059; MetaNetX MNXR95528

22. N acetylglucosamine 6 phosphate synthase (ACGAM6PS), EC 2.3.1.4
   Acetyl Coenzyme A + D-Glucosamine-6-Phosphate => N-Acetyl-D-Glucosamine 6-Phosphate + CoA + H+  (cytoplasm)
   Genes: Gnpnat1
   Rhea 10292, 10293; KEGG R02058; MetaNetX MNXR95248

23. Glucosamine-6-phosphate deaminase (G6PDA), EC 3.5.99.6
   D-Glucosamine-6-Phosphate + H2O => D-Fructose 6-Phosphate + Ammonium  (cytoplasm)
   Genes: Gnpda2 or Gnpda1
   KEGG R00765; MetaNetX MNXR99905

24. Glutamine-fructose-6-phosphate transaminase (GF6PTA), EC 2.6.1.16
   D-Fructose 6-Phosphate + L-Glutamine => D-Glucosamine-6-Phosphate + L-Glutamate  (cytoplasm)
   Genes: Gfpt1 or Gfpt2
   MetaNetX MNXR100107

25. Chitinase, extracellular (CHTNASEe)
   Chitin + 2 H2O => 3 N-Acetyl-D-Glucosamine  (extracellular)
   Genes: Chia1
   MetaNetX MNXR96717

26. CMP sialic acid synthase, nuclear (CMPSASn), EC 2.7.7.43
   N-Acetylneuraminate + Cytidine-5'-Triphosphate => Cytidine-5'-Monophosphate-N-Acetyl-Beta-Neuraminate + Diphosphate  (nucleus)
   Genes: Cmas
   KEGG R01117; MetaNetX MNXR95295

27. Hexokinase (D-glucosamine:ATP) (HEX10), EC 2.7.1.1, 2.7.1.8
   ATP + D-Glucosamine => ADP + D-Glucosamine-6-Phosphate + H+  (cytoplasm)
   Genes: Gck or Hk2 or Hk1 or Hkdc1 or Hk3
   Rhea 10948, 10949; KEGG R01961; MetaNetX MNXR100613

28. UDP-N-acetyl-D-glucosamine 2-epimerase Aminosugars metabolism EC:5.1.3.14 (r0113), EC 3.2.1.183, 5.1.3.7
   H2O + Uridine-5'-Diphosphate-N-Acetyl-Alpha-D-Glucosamine => N-Acetyl-D-Mannosamine + H+ + Uridine Diphosphate  (endoplasmic_reticulum)
   Genes: Gne
   Rhea 30683, 30684; KEGG R00414; MetaNetX MNXR105025

29. Glycolysis / Glyconeogenesis EC:2.7.1.1 (r0363)
   D-Glucosamine + Iinosine-5'-Triphosphate => D-Glucosamine-6-Phosphate + H+ + Inosine-5'-Diphosphate  (cytoplasm)
   Genes: Hk1 or Hk2 or Hk3
   KEGG R01964; MetaNetX MNXR105330

30. Glycolysis / Glyconeogenesis EC:2.7.1.1 (r0364)
   Deoxyadenosine Triphosphate + D-Glucosamine => Deoxyadenosine Diphosphate + D-Glucosamine-6-Phosphate + H+  (cytoplasm)
   Genes: Hk1 or Hk2 or Hk3
   KEGG R01965; MetaNetX MNXR105331

31. GDP-L-fucose:NADP+ 4-oxidoreductase (3,5-epimerizing) Fructose and mannose metabolism EC:1.1.1.271 (r0782)
   Guanosine-5'-Diphosphate-4-Dehydro-6-Deoxy-Alpha-D-Mannose + H+ + NADH => Guanosine-5'-Diphosphate-L-Fucose + NAD+  (cytoplasm)
   Genes: Gfus
   MetaNetX MNXR105384

32. EC:3.2.1.14 (r1374)
   2 Chitin + H2O => 3 Chitobiose  (extracellular)
   Genes: Chit1 or Chia1
   MetaNetX MNXR138950

33. Transport reaction (r1375)
   Chitobiose [extracellular] => Chitobiose [lysosome]
   Rhea 35051, 35052; MetaNetX MNXR96716

34. Beta-N-acetylhexosaminidase Aminosugars metabolism EC:3.2.1.52 (r0013)
   Chitobiose + H2O => 2 N-Acetyl-D-Glucosamine  (lysosome)
   Genes: Hexb and Oga and Hexa
   Rhea 30671, 30672; KEGG R00022, R06141; MetaNetX MNXR95628

35. UDP-D-Glucuronate Carboxy-Lyase (UDP-D-Xylose-Forming) (HMR_4124)
   H+ + Uridine-5'-Diphosphate-Glucuronate => CO2 + Uridine-5'-Diphosphate-Alpha-D-Xylose  (endoplasmic_reticulum)
   Genes: Uxs1

Genes: Gnpnat1, Nagk, Pgm3, Nans, Nanp, Acp5, Acp6, Chia1, Mansc1, Chit1, Cmas, Gck, Hk2, Hk1, Hkdc1, Hk3, Gne, Hexb, Oga, Hexa, Gfus, Gfpt1, Gfpt2, Gale, Uap1, Uap1l1, Amdhd2, Gnpda2, Gnpda1, Renbp, Uxs1